One subsystem of AGORA2 Aeromonas veronii AER39, a genome-scale metabolic model of Aeromonas veronii AER39, version 2.01: 19 reactions and 18 genes.

1. 1-deoxy-D-xylulose 5-phosphate synthase, EC 4.1.3.37
   Glyceraldehyde 3-phosphate + H+ + Pyruvate -> CO2 + 1-deoxy-D-xylulose 5-phosphate  (cytosol)
   Genes: 1073382.3.2912.peg

2. 1-deoxy-D-xylulose reductoisomerase, reversible, EC 1.1.1.267
   1-deoxy-D-xylulose 5-phosphate + H+ + NADPH <-> 2-C-methyl-D-erythritol 4-phosphate + NADP+  (cytosol)
   Genes: HMPREF1167_RS13925 or WP_005338569.1

3. 2-C-methyl-D-erythritol 4-phosphate cytidylyltransferase, EC 2.7.7.60
   2-C-methyl-D-erythritol 4-phosphate + CTP + H+ -> 4-(cytidine 5-diphospho)-2-C-methyl-D-erythritol + Diphosphate  (cytosol)
   Genes: WP_005335519.1 or HMPREF1167_RS06095

4. 4-(cytidine 5-diphospho)-2-C-methyl-D-erythritol kinase, EC 2.7.1.148
   4-(cytidine 5-diphospho)-2-C-methyl-D-erythritol + ATP -> 2-phospho-4-(cytidine 5-diphospho)-2-C-methyl-D-erythritol + ADP + H+  (cytosol)
   Genes: HMPREF1167_RS04535

5. 2-C-methyl-D-erythritol 2,4-cyclodiphosphate synthase, EC 4.6.1.12
   2-phospho-4-(cytidine 5-diphospho)-2-C-methyl-D-erythritol -> 2-C-methyl-D-erythritol 2,4-cyclodiphosphate + CMP  (cytosol)
   Genes: HMPREF1167_RS06090 or ispF [WP_005335518.1]

6. 2C-methyl-D-erythritol 2,4 cyclodiphosphate dehydratase, EC 1.17.7.1
   2-C-methyl-D-erythritol 2,4-cyclodiphosphate + NADH -> 1-hydroxy-2-methyl-2-(E)-butenyl 4-diphosphate + H2O + NAD+  (cytosol)
   Genes: HMPREF1167_RS01805

7. 1-hydroxy-2-methyl-2-(E)-butenyl 4-diphosphate reductase (dmpp), EC 1.17.1.2
   1-hydroxy-2-methyl-2-(E)-butenyl 4-diphosphate + H+ + NADH -> Dimethylallyl diphosphate + H2O + NAD+  (cytosol)
   Genes: HMPREF1167_RS18710 or WP_005340450.1

8. Dimethylallyl-diphosphate:aspulvinone-E dimethylallyltransferase
   Aspulvinone E + 2 Dimethylallyl diphosphate <-> Aspulvinone H + 2 Diphosphate  (cytosol)
   Genes: HMPREF1167_RS16460

9. 4-hydroxy-3-methylbut-2-enyl diphosphate reductase (NADP), reversible, EC 1.17.1.2
   1-hydroxy-2-methyl-2-(E)-butenyl 4-diphosphate + H+ + NADPH <-> Dimethylallyl diphosphate + H2O + NADP+  (cytosol)
   Genes: WP_005340450.1 or HMPREF1167_RS18710

10. dimethylallyl-diphosphate:leachianone-G 2-dimethylallyltransferase
   Dimethylallyl diphosphate + Leachianone G <-> Diphosphate + Sophoraflavanone G  (cytosol)
   Genes: WP_050552038.1 or HMPREF1167_RS15110

11. dimethylallyl-diphosphate:naringenin 8-dimethylallyltransferase
   Dimethylallyl diphosphate + Naringenin <-> Flavaprenin + Diphosphate  (cytosol)
   Genes: HMPREF1167_RS07280

12. 1-hydroxy-2-methyl-2-(E)-butenyl 4-diphosphate reductase (ipdp), EC 1.17.1.2
   1-hydroxy-2-methyl-2-(E)-butenyl 4-diphosphate + H+ + NADH -> H2O + Isopentenyl diphosphate + NAD+  (cytosol)
   Genes: HMPREF1167_RS18710 or WP_005340450.1

13. geranylgeranyltranstransferase, EC 2.5.1.81
   2-trans,6-trans,10-trans-geranylgeranyl diphosphate(3-) + Isopentenyl diphosphate -> all-trans-Pentaprenyl diphosphate + Diphosphate  (cytosol)
   Genes: HMPREF1167_RS15080 or WP_005339034.1

14. trans-pentaprenyltranstransferase, EC 2.5.1.90
   Isopentenyl diphosphate + all-trans-Pentaprenyl diphosphate -> all-trans-Hexaprenyl diphosphate + Diphosphate  (cytosol)
   Genes: HMPREF1167_RS15080 or WP_005339034.1

15. trans-hexaprenyltranstransferase, EC 2.5.1.30
   all-trans-Hexaprenyl diphosphate + Isopentenyl diphosphate -> all-trans-Heptaprenyl diphosphate + Diphosphate  (cytosol)
   Genes: HMPREF1167_RS15080 or WP_005339034.1

16. all-trans-Heptaprenyltransferase, EC 2.5.1.90
   all-trans-Heptaprenyl diphosphate + Isopentenyl diphosphate -> all-trans-Octaprenyl diphosphate + Diphosphate  (cytosol)
   Genes: HMPREF1167_RS15080 or WP_005339034.1

17. isopentenyl-diphosphateNAD(P)+ oxidoreductase, EC 1.17.1.2
   1-hydroxy-2-methyl-2-(E)-butenyl 4-diphosphate + H+ + NADPH -> H2O + Isopentenyl diphosphate + NADP+  (cytosol)
   Genes: WP_005340450.1 or HMPREF1167_RS18710

18. S-prenyl-L-cysteine:oxygen oxidoreductase
   H2O + O2 + Prenyl-L-cysteine -> L-cysteine + Hydrogen peroxide + Prenal  (cytosol)
   Genes: WP_005333739.1

19. solanesyl-diphosphate:4-hydroxybenzoate nonaprenyltransferase
   4-hydroxybenzoate + all-trans-Nonaprenyl diphosphate; solanesyl diphosphate <-> Nonaprenyl-4-hydroxybenzoate + Diphosphate  (cytosol)
   Genes: HMPREF1167_RS16460

Subsystem: Terpenoid backbone biosynthesis